Model Exported from COBRA Toolbox (hongzhonglu/yeast_GEM_multi_omics_analysis): Folate biosynthesis
Organism: Saccharomyces cerevisiae S288C
12 reactions and 9 genes.

- chorismate + L-glutamine => 4-amino-4-deoxychorismate + L-glutamate in the cytoplasm. 4-amino-4-deoxychorismate synthase, encoded by ABZ1 [YNR033W].
- 4-amino-4-deoxychorismate => 4-aminobenzoate + H+ + pyruvate in the cytoplasm. 4-aminobenzoate synthase, encoded by ABZ2 [YMR289W].
- 7,8-dihydropteroate + ATP + L-glutamate => ADP + dihydrofolic acid + H+ + phosphate in the cytoplasm. dihydrofolate synthase, encoded by FOL3 [YMR113W]. MetaNetX ID curated (PR #220)
- dihydrofolic acid + H+ + NADPH => NADP(+) + THF in the cytoplasm. dihydrofolate reductase, encoded by DFR1 [YOR236W].
- ATP + L-glutamate + THF <=> 5,6,7,8-tetrahydrofolyl-L-glutamic acid + ADP + H+ + phosphate in the cytoplasm. tetrahydrofolate:L-glutamate gamma-ligase (ADP-forming), encoded by RMA1 [YKL132C] or MET7 [YOR241W]. MetaNetX ID curated (PR #220)
- 7,8-dihydroneopterin => 2-amino-6-(hydroxymethyl)-7,8-dihydropteridin-4-ol + glycolaldehyde in the cytoplasm. dihydroneopterin aldolase, encoded by FOL1 [YNL256W].
- 2-amino-6-(hydroxymethyl)-7,8-dihydropteridin-4-ol + ATP => (2-amino-4-hydroxy-7,8-dihydropteridin-6-yl)methyl trihydrogen diphosphate + AMP + H+ in the cytoplasm. 2-amino-4-hydroxy-6-hydroxymethyldihydropteridine diphosphokinase, encoded by FOL1 [YNL256W].
- (2-amino-4-hydroxy-7,8-dihydropteridin-6-yl)methyl trihydrogen diphosphate + 4-aminobenzoate => 7,8-dihydropteroate + diphosphate in the cytoplasm. dihydropteroate synthase, encoded by FOL1 [YNL256W]. MetaNetX ID curated (PR #220)
- 2-amino-6-(hydroxymethyl)-7,8-dihydropteridin-4-ol + 4-aminobenzoate => 7,8-dihydropteroate + H2O in the cytoplasm. dihydropteroate synthase, encoded by FOL1 [YNL256W]. MetaNetX ID curated (PR #220)
- GTP + H2O => 7,8-dihydroneopterin 3'-triphosphate + formate + H+ in the cytoplasm. GTP cyclohydrolase I, encoded by FOL2 [YGR267C].
- 7,8-dihydroneopterin 3'-triphosphate + 3 H2O => 7,8-dihydroneopterin + 2 H+ + 3 phosphate in the cytoplasm. alkaline phosphatase (dihydroneopterin), encoded by PHO8 [YDR481C]. MetaNetX ID curated (PR #220)
- 7,8-dihydroneopterin 3'-triphosphate + H2O => 7,8-dihydroneopterin 3'-phosphate + diphosphate + H+ in the cytoplasm. dihydroneopterin triphosphate pyrophosphatase, no gene assigned.

Genes: FOL1, ABZ1, ABZ2, PHO8, DFR1, FOL3, FOL2, RMA1, MET7